Starch and sucrose metabolism - Streptococcus pneumoniae JJA (serotype 14)
KEGG pathway sjj00500
Organism: Streptococcus pneumoniae JJA (serotype 14) (Prokaryotes > Bacteria > Bacilli > Streptococcus)
Genes are placed on KEGG's reference pathway by orthology. The organism may not use every step.
Class: Metabolism > Carbohydrate metabolism

## Glycogen biosynthesis, glucose-1P => glycogen/starch (module M00854, complete in this genome)
1) D-Glucose 1-phosphate => UDP-glucose. UTP + D-Glucose 1-phosphate <=> Diphosphate + UDP-glucose (R00289, EC 2.7.7.9). Catalysed by UTP--glucose-1-phosphate uridylyltransferase: galU (SPJ_2113).
2) UDP-glucose => Amylose. Reaction R00292. No gene is listed for this step.
3) From the substrate of step 1: D-Glucose 1-phosphate => ADP-glucose. ATP + D-Glucose 1-phosphate <=> Diphosphate + ADP-glucose (R00948, EC 2.7.7.27). Catalysed by glucose-1-phosphate adenylyltransferase: glgC (SPJ_1059), glgD (SPJ_1060).
4) ADP-glucose => Amylose. ADP-glucose + Amylose <=> ADP + Amylose (R02421, EC 2.4.1.21). Catalysed by starch synthase: SPJ_1061.
5) Amylose <=> Starch (R02110, EC 2.4.1.18). Catalysed by 1,4-alpha-glucan branching enzyme: glgB (SPJ_1058).

## Glycogen degradation, glycogen => glucose-6P (module M00855, complete in this genome)
1) Starch => D-Glucose 1-phosphate. Starch + Orthophosphate <=> Amylose + D-Glucose 1-phosphate (R02111, EC 2.4.1.1). Catalysed by glycogen phosphorylase: SPJ_2127; 4-alpha-glucanotransferase: malQ (SPJ_2128); pullulanase: pulA (SPJ_1056).
2) D-Glucose 1-phosphate <=> D-Glucose 6-phosphate (R08639, EC 5.4.2.2). Catalysed by phosphoglucomutase: SPJ_1399.

## Further reactions
* D-Glucose => D-Glucose 6-phosphate. ATP + D-Glucose <=> ADP + D-Glucose 6-phosphate (R00299, EC 2.7.1.2). Catalysed by glucokinase: SPJ_0619.
* D-Glucose 6-phosphate <=> D-Fructose 6-phosphate (R00771, EC 5.3.1.9). Catalysed by glucose-6-phosphate isomerase: pgi (SPJ_2092).
* alpha,alpha'-Trehalose 6-phosphate => D-Glucose + D-Glucose 6-phosphate. H2O + alpha,alpha'-Trehalose 6-phosphate <=> D-Glucose + D-Glucose 6-phosphate (R00837, EC 3.2.1.93). Catalysed by trehalose-6-phosphate hydrolase: treC (SPJ_1788).
* alpha,alpha-Trehalose => alpha,alpha'-Trehalose 6-phosphate. alpha,alpha-Trehalose + Protein N(pi)-phospho-L-histidine <=> alpha,alpha'-Trehalose 6-phosphate + Protein histidine (R02780, EC 2.7.1.201). Catalysed by trehalose PTS system EIIBC or EIIBCA component: treP (SPJ_1789).
* Cellobiose => 6-Phospho-beta-D-glucosyl-(1,4)-D-glucose. Protein N(pi)-phospho-L-histidine + Cellobiose <=> Protein histidine + 6-Phospho-beta-D-glucosyl-(1,4)-D-glucose (R11172, EC 2.7.1.205). Catalysed by cellobiose PTS system EIIA component: SPJ_0260, SPJ_1710, SPJ_2030; cellobiose PTS system EIIB component: SPJ_0261, SPJ_1711, SPJ_2029; cellobiose PTS system EIIC component: SPJ_0262, SPJ_1709, SPJ_1713, SPJ_2028.
* 6-Phospho-beta-D-glucosyl-(1,4)-D-glucose => D-Glucose 6-phosphate + D-Glucose. 6-Phospho-beta-D-glucosyl-(1,4)-D-glucose + H2O <=> D-Glucose + D-Glucose 6-phosphate (R00839, EC 3.2.1.86). Catalysed by 6-phospho-beta-glucosidase: SPJ_0275, SPJ_2027.
* Starch <=> Dextrin + Maltose (R02112, EC 3.2.1.1, 3.2.1.133). Catalysed by alpha-amylase: SPJ_1281; cyclomaltodextrinase / maltogenic alpha-amylase / neopullulanase: SPJ_0983.
* Maltose => Maltose 6'-phosphate. Protein N(pi)-phospho-L-histidine + Maltose <=> Protein histidine + Maltose 6'-phosphate (R04111, EC 2.7.1.208). Catalysed by maltose PTS system EIICB or EIICBA component: SPJ_0696.
* Maltose 6'-phosphate => Maltose. Maltose 6'-phosphate + H2O <=> Maltose + Orthophosphate (R10486, EC 3.1.3.90). Catalysed by maltose 6'-phosphate phosphatase: SPJ_0697.
* Maltose => D-Glucose + Amylose. Amylose + n D-Glucose <=> n Maltose (R05196, EC 2.4.1.25). Catalysed by 4-alpha-glucanotransferase: malQ.
* Cyclomaltodextrin => Maltodextrin. Cyclomaltodextrin + H2O <=> Maltodextrin (R03122, EC 3.2.1.54). Catalysed by cyclomaltodextrinase / maltogenic alpha-amylase / neopullulanase: SPJ_0983.
* Maltodextrin => Maltose. Maltodextrin + H2O <=> Maltose (R11262, EC 3.2.1.1, 3.2.1.133). Catalysed by alpha-amylase: SPJ_1281; cyclomaltodextrinase / maltogenic alpha-amylase / neopullulanase: SPJ_0983.
* Sucrose => D-Glucose + D-Fructose. Sucrose + H2O <=> D-Fructose + D-Glucose (R00801, EC 3.2.1.26). Catalysed by beta-fructofuranosidase: SPJ_1619, SPJ_1693.
* D-Fructose => D-Fructose 6-phosphate. ATP + D-Fructose <=> ADP + D-Fructose 6-phosphate (R00760, EC 2.7.1.4). Catalysed by fructokinase: SPJ_1616.
* Sucrose <=> D-Fructose + D-Glucose 1-phosphate. Sucrose + Orthophosphate <=> D-Fructose + D-Glucose 1-phosphate (R00803, EC 2.4.1.7). Catalysed by sucrose phosphorylase: SPJ_1802.
* Sucrose => Sucrose 6-phosphate. Sucrose + Protein N(pi)-phospho-L-histidine <=> Sucrose 6-phosphate + Protein histidine (R00811, EC 2.7.1.211). Catalysed by sucrose PTS system EIIBCA or EIIBC component: SPJ_1617.
* Sucrose 6-phosphate => D-Fructose + D-Glucose 6-phosphate. Sucrose 6-phosphate + H2O <=> D-Fructose + D-Glucose 6-phosphate (R03921, EC 3.2.1.26). Catalysed by beta-fructofuranosidase: SPJ_1619, SPJ_1693.

## Modules complete in this genome
* Glycogen degradation, glycogen => glucose-6P (M00855)
* Glycogen biosynthesis, glucose-1P => glycogen/starch (M00854)
